KBase model GCF_000974425.1: Nitrogen metabolism
Organism: Spirosoma radiotolerans
7 reactions and 7 genes.
The model file names no subsystems; reactions are grouped by the subsystem or pathway that their identifiers have in BiGG, VMH, KEGG or MetaCyc, so a group may be only a fragment of its pathway.

reaction | equation | compartment | EC | gene rule | PMID
nitric-oxide:oxidized azurin oxidoreductase | H2O + NO + Oxidized azurin <-> 2 H+ + Nitrite + Reduced azurin | cytosol | 1.7.2.1 | SD10_RS00675 | -
ammonium-hydroxide:NADP+ oxidoreductase | 3 NADH + 5 H+ + Nitrite -> 2 H2O + 3 NAD + NH3 | cytosol | 1.6.6.-, 1.7.1.15, 1.7.1.4 | SD10_RS27765 and SD10_RS10430 and SD10_RS27760 | -
Nitrite reductase (NAD(P)H) | 3 NADPH + 5 H+ + Nitrite -> 2 H2O + 3 NADP + NH3 | cytosol | 1.7.1.4 | SD10_RS27765 or SD10_RS27760 | -
carbonate hydro-lyase (carbon-dioxide-forming) | H+ + H2CO3 <-> H2O + CO2 | cytosol | 4.2.1.1 | SD10_RS08640 and SD10_RS11485 | -
nitric oxide, NAD(P)H2:oxygen oxidoreductase | NADH + 2 O2 + 2 NO <-> NAD + H+ + 2 Nitrate | cytosol | 1.14.12.17 | SD10_RS04125 | -
nitric oxide, NADPH2:oxygen oxidoreductase | NADPH + 2 O2 + 2 NO <-> NADP + H+ + 2 Nitrate | cytosol | 1.14.12.17 | SD10_RS04125 | -
Ammonia:ferredoxin oxidoreductase | 2 H2O + NH3 + 6 Oxidizedferredoxin -> 8 H+ + Nitrite + 6 Reducedferredoxin | cytosol | 1.7.7.1 | - | -

Genes: SD10_RS27765, SD10_RS10430, SD10_RS27760, SD10_RS00675, SD10_RS08640, SD10_RS11485, SD10_RS04125